Propanoate metabolism in Limosilactobacillus reuteri
Subsystem of Lactobacillus reuteri strain 480_44 (Tjmoutinho/Lactobacillus), a genome-scale metabolic model of Limosilactobacillus reuteri. It holds 8 reactions and 11 genes.
The model file names no subsystems; reactions are grouped by the subsystem or pathway that their identifiers have in BiGG, VMH, KEGG or MetaCyc, so a group may be only a fragment of its pathway.

reaction | equation | compartment | EC | gene rule | PMID
rxn00678_c: (S)-2-Methyl-3-oxopropanoyl-CoA:pyruvate carboxyltransferase | Pyruvate + D-methylmalonyl-CoA <=> Oxaloacetate + Propionyl-CoA | cytosol | 2.1.3.1 | 1598_._259_._peg_._1203 | -
rxn00258_c: Malonyl-CoA:pyruvate carboxytransferase | Pyruvate + Malonyl-CoA <=> Acetyl-CoA + Oxaloacetate | cytosol | 2.1.3.1 | 1598_._259_._peg_._1203 | -
rxn00670_c: propanoyl-CoA:phosphate propanoyltransferase | Phosphate + Propionyl-CoA <=> CoA + Propionyl phosphate | cytosol | 2.3.1.-, 2.3.1.222, 2.3.1.8 | 1598_._259_._peg_._31 | -
rxn00985_c: ATP:propanoate phosphotransferase | ATP + Propionate <=> ADP + Propionyl phosphate | cytosol | 2.7.2.1, 2.7.2.15 | 1598_._259_._peg_._205 | -
rxn00532_c: 3-oxopropanoate:NADP+ oxidoreductase (CoA-malonylating) | NADP + CoA + 3-Oxopropanoate <=> NADPH + H+ + Malonyl-CoA | cytosol | 1.2.1.-, 1.2.1.18, 1.2.1.75 | 1598_._259_._peg_._796 | -
rxn01710_c: Propane-1,3-diol:NAD+ 1-oxidoreductase | NADH + H+ + Propanal <=> NAD + Optal | cytosol | 1.1.1.1, 1.1.1.202 | 1598_._259_._peg_._1728 | -
rxn00741_c: 2-Hydroxybutyrate:NAD+ oxidoreductase | NAD + 2-Hydroxybutyrate <=> NADH + H+ + 2-Oxobutyrate | cytosol | 1.1.1.27 | 1598_._259_._peg_._1067 or 1598_._259_._peg_._1224 or 1598_._259_._peg_._1402 or 1598_._259_._peg_._1832 or 1598_._259_._peg_._2174 or 1598_._259_._peg_._869 | -
rxn04794_c: propanoyl-CoA:formate C-propanoyltransferase | CoA + 2-Oxobutyrate => Formate + Propionyl-CoA | cytosol | 2.3.1.-, 2.3.1.54 | - | -

Genes: 1598_._259_._peg_._1203, 1598_._259_._peg_._796, 1598_._259_._peg_._31, 1598_._259_._peg_._205, 1598_._259_._peg_._1728, 1598_._259_._peg_._1067, 1598_._259_._peg_._1224, 1598_._259_._peg_._1402, 1598_._259_._peg_._1832, 1598_._259_._peg_._2174, 1598_._259_._peg_._869